# Biosynthesis of nucleotide sugars - Oceanimonas sp. AH20CE76
KEGG pathway ocj01250
Organism: Oceanimonas sp. AH20CE76 (Prokaryotes > Bacteria > other Gammaproteobacteria > Oceanimonas)
The steps and any description are KEGG's general ones. This genome's genes are matched to them by orthology.
Only part of this genome's gene assignments is listed here.
Class: Pathway map

ADP-LDmanHep biosynthesis, sedoheptulose-7P => ADP-LDmanHep (module M00064, complete in this genome):
(1) Sedoheptulose 7-phosphate <=> D-glycero-beta-D-manno-Heptose 7-phosphate (R05645, EC 5.3.1.28). Catalysed by D-sedoheptulose 7-phosphate isomerase: lpcA (N2M06_11480).
(2) D-glycero-beta-D-manno-Heptose 7-phosphate => D-glycero-beta-D-manno-Heptose 1,7-bisphosphate. ATP + D-glycero-beta-D-manno-Heptose 7-phosphate <=> ADP + D-glycero-beta-D-manno-Heptose 1,7-bisphosphate (R05646, EC 2.7.1.167). Catalysed by D-beta-D-heptose 7-phosphate kinase / D-beta-D-heptose 1-phosphate adenosyltransferase: hldE (N2M06_02960).
(3) D-glycero-beta-D-manno-Heptose 1,7-bisphosphate => D-glycero-beta-D-manno-Heptose 1-phosphate. D-glycero-beta-D-manno-Heptose 1,7-bisphosphate + H2O <=> D-glycero-beta-D-manno-Heptose 1-phosphate + Orthophosphate (R05647, EC 3.1.3.82). Catalysed by D-glycero-D-manno-heptose 1,7-bisphosphate phosphatase: gmhB (N2M06_14525).
(4) D-glycero-beta-D-manno-Heptose 1-phosphate => ADP-D-glycero-beta-D-manno-heptose. ATP + D-glycero-beta-D-manno-Heptose 1-phosphate <=> Diphosphate + ADP-D-glycero-beta-D-manno-heptose (R05644, EC 2.7.7.70). Catalysed by D-beta-D-heptose 7-phosphate kinase / D-beta-D-heptose 1-phosphate adenosyltransferase: hldE.
(5) ADP-D-glycero-beta-D-manno-heptose <=> ADP-L-glycero-beta-D-manno-heptose (R05176, EC 5.1.3.20). Catalysed by ADP-L-glycero-D-manno-heptose 6-epimerase: rfaD (N2M06_14955).

UDP-MurNAc biosynthesis, Fru-6P => UDP-MurNAc (module M00995, complete in this genome):
(1) D-Fructose 6-phosphate => D-Glucosamine 6-phosphate. L-Glutamine + D-Fructose 6-phosphate <=> L-Glutamate + D-Glucosamine 6-phosphate (R00768, EC 2.6.1.16). Catalysed by glutamine---fructose-6-phosphate transaminase (isomerizing): glmS (N2M06_00345).
(2) D-Glucosamine 6-phosphate => alpha-D-Glucosamine 1-phosphate. Reaction R02060.
(3) alpha-D-Glucosamine 1-phosphate => N-Acetyl-alpha-D-glucosamine 1-phosphate. Acetyl-CoA + alpha-D-Glucosamine 1-phosphate <=> CoA + N-Acetyl-alpha-D-glucosamine 1-phosphate (R05332, EC 2.3.1.157). Catalysed by bifunctional UDP-N-acetylglucosamine pyrophosphorylase / glucosamine-1-phosphate N-acetyltransferase: glmU (N2M06_00335).
(4) N-Acetyl-alpha-D-glucosamine 1-phosphate => UDP-N-acetyl-alpha-D-glucosamine. UTP + N-Acetyl-alpha-D-glucosamine 1-phosphate <=> Diphosphate + UDP-N-acetyl-alpha-D-glucosamine (R00416, EC 2.7.7.23). Catalysed by bifunctional UDP-N-acetylglucosamine pyrophosphorylase / glucosamine-1-phosphate N-acetyltransferase: glmU.
(5) UDP-N-acetyl-alpha-D-glucosamine => UDP-N-acetyl-3-(1-carboxyvinyl)-D-glucosamine. Phosphoenolpyruvate + UDP-N-acetyl-alpha-D-glucosamine <=> UDP-N-acetyl-3-(1-carboxyvinyl)-D-glucosamine + Orthophosphate (R00660, EC 2.5.1.7). Catalysed by UDP-N-acetylglucosamine 1-carboxyvinyltransferase: murA (N2M06_14255).
(6) UDP-N-acetyl-3-(1-carboxyvinyl)-D-glucosamine => UDP-N-acetylmuramate. Reaction R03191 or R03192.

CMP-KDO biosynthesis, ribulose-5P => CMP-KDO (module M00063, complete in this genome):
(1) D-Ribulose 5-phosphate => D-Arabinose 5-phosphate. Reaction R01530.
(2) D-Arabinose 5-phosphate => 3-Deoxy-D-manno-octulosonate 8-phosphate. Reaction R03254.
(3) 3-Deoxy-D-manno-octulosonate 8-phosphate => 3-Deoxy-D-manno-octulosonate. 3-Deoxy-D-manno-octulosonate 8-phosphate + H2O <=> 3-Deoxy-D-manno-octulosonate + Orthophosphate (R03350, EC 3.1.3.45). Catalysed by 3-deoxy-D-manno-octulosonate 8-phosphate phosphatase (KDO 8-P phosphatase): kdsC (N2M06_14295).
(4) 3-Deoxy-D-manno-octulosonate => CMP-3-deoxy-D-manno-octulosonate. CTP + 3-Deoxy-D-manno-octulosonate <=> Diphosphate + CMP-3-deoxy-D-manno-octulosonate (R03351, EC 2.7.7.38). Catalysed by 3-deoxy-manno-octulosonate cytidylyltransferase (CMP-KDO synthetase): kdsB (N2M06_09025).

UDP-Glc biosynthesis, Glc => UDP-Glc (module M00549, partly present):
(1) alpha-D-Glucose => alpha-D-Glucose 6-phosphate. Reaction R01786 or R02189.
(2) alpha-D-Glucose 6-phosphate => D-Glucose 1-phosphate. D-Glucose 1-phosphate <=> alpha-D-Glucose 6-phosphate (R00959, EC 5.4.2.2). Catalysed by phosphoglucomutase: pgm (N2M06_06795).
(3) D-Glucose 1-phosphate => UDP-glucose. UTP + D-Glucose 1-phosphate <=> Diphosphate + UDP-glucose (R00289, EC 2.7.7.9). Catalysed by UTP--glucose-1-phosphate uridylyltransferase: galU (N2M06_10300).

GDP-DDmanHep biosynthesis, sedoheptulose-7P => GDP-DDmanHep (module M01028, partly present):
(1) Sedoheptulose 7-phosphate <=> D-glycero-alpha-D-manno-Heptose 7-phosphate (R09769, EC 5.3.1.28). Catalysed by D-sedoheptulose 7-phosphate isomerase: lpcA.
(2) D-glycero-alpha-D-manno-Heptose 7-phosphate => D-glycero-alpha-D-manno-Heptose 1,7-bisphosphate. Reaction R09770.
(3) D-glycero-alpha-D-manno-Heptose 1,7-bisphosphate => D-glycero-alpha-D-manno-Heptose 1-phosphate. D-glycero-alpha-D-manno-Heptose 1,7-bisphosphate + H2O <=> D-glycero-alpha-D-manno-Heptose 1-phosphate + Orthophosphate (R09771, EC 3.1.3.83). Catalysed by D-glycero-D-manno-heptose 1,7-bisphosphate phosphatase: gmhB.
(4) D-glycero-alpha-D-manno-Heptose 1-phosphate => GDP-D-glycero-alpha-D-manno-heptose. Reaction R09772.

Further reactions:
- UDP-N-acetyl-alpha-D-glucosamine => UDP-2-acetamido-2,6-dideoxy-beta-L-arabino-hexos-4-ulose. UDP-N-acetyl-alpha-D-glucosamine <=> UDP-2-acetamido-2,6-dideoxy-beta-L-arabino-hexos-4-ulose + H2O (R09697, EC 4.2.1.115). Catalysed by UDP-N-acetylglucosamine 4,6-dehydratase: pseB (N2M06_14995).
- dTDP-glucose => dTDP-4-oxo-6-deoxy-D-glucose. dTDP-glucose <=> dTDP-4-oxo-6-deoxy-D-glucose + H2O (R06513, EC 4.2.1.46). Catalysed by dTDP-glucose 4,6-dehydratase: rfbB (N2M06_03780).
- dTDP-4-dehydro-beta-L-rhamnose => dTDP-L-rhamnose. dTDP-L-rhamnose + NADP+ <=> dTDP-4-dehydro-beta-L-rhamnose + NADPH + H+ (R02777, EC 1.1.1.133). Catalysed by dTDP-4-dehydrorhamnose reductase: rfbD (N2M06_03795).
- UDP-glucose <=> UDP-alpha-D-galactose (R00291, EC 5.1.3.2). Catalysed by UDP-glucose 4-epimerase: galE (N2M06_03830).
- alpha-D-Glucose 6-phosphate <=> D-Fructose 6-phosphate (R13199, EC 5.3.1.9). Catalysed by glucose-6-phosphate isomerase: pgi (N2M06_03775).

Modules complete in this genome:
- CMP-KDO biosynthesis, ribulose-5P => CMP-KDO (M00063)
- ADP-LDmanHep biosynthesis, sedoheptulose-7P => ADP-LDmanHep (M00064)
- UDP-GlcNAc biosynthesis, prokaryotes, Fru-6P => UDP-GlcNAc (M00909)
- UDP-MurNAc biosynthesis, Fru-6P => UDP-MurNAc (M00995)
